AGORA2 Roseburia nov ERR171282, a genome-scale metabolic model of Roseburia nov ERR171282: subsystems with one or two reactions

Glutathione metabolism
1. Alanyl Aminopeptidase (Cys-Gly), EC 3.4.11.1, 3.4.11.2, 3.4.11.23, 3.4.13.-, 3.4.13.18
   L-cysteinylglycine + H2O => L-cysteine + Glycine  (cytosol)
   Genes: (ERR171282.contigs.RAST.CDS.1154 or ERR171282.contigs.RAST.CDS.829) or ERR171282.contigs.RAST.CDS.1165
2. Gamma-glutamyltransferase, EC 2.3.2.2
   L-cysteinylglycine + L-glutamate => Reduced glutathione + H2O  (cytosol)

Biotin metabolism
1. biotin-carboxyl-carrier-protein:carbon-dioxide ligase (ADP-forming)
   Holocarboxylase (biotin covalent bound to Lys residue of apoC) + ATP + Bicarbonate => ADP + Carboxybiotin-carboxyl-carrier protein + H+ + phosphate  (cytosol)
   Genes: ERR171282.contigs.RAST.CDS.666 and unknown genes
2. Biotin synthase, EC 2.8.1.6
   S-Adenosyl-L-methionine + Dethiobiotin + Sulfur => Biotin + 5-Deoxyadenosine + H+ + L-methionine  (cytosol)
   Genes: ERR171282.contigs.RAST.CDS.2608

Benzoate degradation
1. 4-carboxymuconolactone decarboxylase, EC 4.1.1.44
   2-Carboxy-2,5-dihydro-5-oxofuran-2-acetate + H+ => 5-Oxo-4,5-dihydrofuran-2-acetate + CO2  (cytosol)
   Genes: ERR171282.contigs.RAST.CDS.862

Heme synthesis
1. Coproporphyrinogen Oxidase (O2 Required), EC 1.3.3.3
   Coproporphyrinogen III + 2 H+ + O2 => 2 CO2 + 2 H2O + Protoporphyrinogen IX  (cytosol)
   Genes: ERR171282.contigs.RAST.CDS.1729

Nucleotide sugar metabolism
1. Glucose-1-Phosphate Thymidylyltransferase, EC 2.7.7.24
   dTTP + D-Glucose 1-phosphate + H+ => dTDP-glucose(2-) + Diphosphate  (cytosol)
   Genes: ERR171282.contigs.RAST.CDS.2502
2. DTDPglucose 4, 6-Dehydratase, EC 4.2.1.46
   dTDP-glucose(2-) => dTDP-4-dehydro-6-deoxy-alpha-D-glucose(2-) + H2O  (cytosol)
   Genes: ERR171282.contigs.RAST.CDS.2504 or ERR171282.contigs.RAST.CDS.2174

Lipopolysaccharide biosynthesis
1. Glucosyltransferase IV, reversible, EC 2.4.1.-
   phosphate + Sucrose <=> D-Fructose + D-Glucose 1-phosphate  (cytosol)
   Genes: ERR171282.contigs.RAST.CDS.1095
2. dTDP-4-dehydrorhamnose reductase, reversible, EC 1.1.1.133
   dTDP-4-dehydro-6-deoxy-L-mannose(2-) + H+ + NADPH <=> dTDP-L-rhamnose + NADP+  (cytosol)
   Genes: ERR171282.contigs.RAST.CDS.2508

tRNA Charging
1. Glutamyl-tRNA synthetase, EC 6.1.1.17
   ATP + L-glutamate + tRNA (Glu) => AMP + L-Glutamyl-tRNA(Glu) + Diphosphate  (cytosol)
   Genes: ERR171282.contigs.RAST.CDS.1826

Miscellaneous
1. Carboxylic Acid Dissociation, EC 4.2.1.1
   CO2 + H2O <=> H+ + Bicarbonate  (cytosol)

Biosynthesis of siderophore group nonribosomal peptides
1. isochorismatase, EC 3.3.2.1
   H2O + Isochorismate => 2,3-Dihydro-2,3-dihydroxybenzoate + Pyruvate  (cytosol)
   Genes: ERR171282.contigs.RAST.CDS.2316
2. Isochorismate pyruvate-lyase (salicylate-forming), EC 4.1.99.-
   Isochorismate => Pyruvate + Salicylic acid, o-Hydroxybenzoic acid  (cytosol)
   Genes: ERR171282.contigs.RAST.CDS.2593

Squalene and cholesterol synthesis
1. Isopentenyl-Diphosphate D-Isomerase, EC 5.3.3.2
   Isopentenyl diphosphate <=> Dimethylallyl diphosphate  (cytosol)
   Genes: ERR171282.contigs.RAST.CDS.1038

Naphthalene degradation
1. Spore photoproduct lyase (EC 4.1.99.-)
   2-Methylnaphthalene + Fumarate => Naphthyl-2-methyl-succinic acid  (cytosol)
   Genes: ERR171282.contigs.RAST.CDS.2593

Oxidative phosphorylation
1. Inorganic Diphosphatase, EC 3.6.1.1
   H2O + Diphosphate => H+ + 2 phosphate  (cytosol)
   Genes: ERR171282.contigs.RAST.CDS.2261

Others
1. NADPH protein-disulfide oxidoreductase
   NADP+ + Protein dithiol <=> H+ + NADPH + Protein disulfide  (cytosol)
   Genes: ERR171282.contigs.RAST.CDS.1351

ROS detoxification
1. Superoxide Dismutase, EC 1.15.1.1
   2 H+ + 2 superoxide => Hydrogen peroxide + O2  (cytosol)
   Genes: ERR171282.contigs.RAST.CDS.2018
2. hydrogen peroxide reductase (thioredoxin), EC 1.11.1.7
   Hydrogen peroxide + Reduced thioredoxin => 2 H2O + Oxidized thioredoxin  (cytosol)
   Genes: ERR171282.contigs.RAST.CDS.2864

Sulfur metabolism
1. Thioredoxin reductase (EC 1.8.1.9)
   H+ + NADPH + Oxidized thioredoxin <=> NADP+ + Reduced thioredoxin  (cytosol)
   Genes: ERR171282.contigs.RAST.CDS.2567